One subsystem of AGORA2 Salmonella enterica subsp enterica serovar Enteritidis str 8b 1, a genome-scale metabolic model of Salmonella enterica subsp enterica serovar Enteritidis str 8b 1, version 2.01: 3 reactions and 7 genes.

reaction | equation | compartment | EC | gene rule | PMID
3-Sulfoalanine Carboxy-Lyase | L-cysteate(1-) + H+ => CO2 + Taurine | cytosol | 4.1.1.15, 4.1.1.29 | WP_000978691.1 or WP_001278580.1 | -
L-arginine:taurine amidinotransferase | L-arginine + Taurine <=> Ornithine + Taurocyamine | cytosol | - | WP_000130175.1 or SEEE8B1_RS38065 or SEEE8B1_RS27170 or SEEE8B1_RS39740 | -
Hypotaurine:NAD+ Oxidoreductase | H2O + Hypotaurine + NAD+ <=> H+ + NADH + Taurine | cytosol | - | WP_000160778.1 | -

Subsystem: Taurine and hypotaurine metabolism